Cardiolipin Biosynthesis CL(13:0/13:0/i-16:0/i-22:0) (SMP0665918)

Organism: Rattus norvegicus
Category: Metabolite Pathway / Metabolic
Propagated by homology from SMP0225417

Summary:
Cardiolipin (CL) is an important component of the inner mitochondrial membrane where it constitutes about 20% of the total lipid composition. It is essential for the optimal function of numerous enzymes that are involved in mitochondrial energy metabolism (Wikipedia). Cardiolipin biosynthesis occurs mainly in the mitochondria, but there also exists an alternative synthesis route for CDP-diacylglycerol that takes place in the endoplasmic reticulum. This second route may supplement this pathway. All membrane-localized enzymes are coloured dark green in the image. First, dihydroxyacetone phosphate (or glycerone phosphate) from glycolysis is used by the cytosolic enzyme glycerol-3-phosphate dehydrogenase [NAD(+)] to synthesize sn-glycerol 3-phosphate. Second, the mitochondrial outer membrane enzyme glycerol-3-phosphate acyltransferase esterifies an acyl-group to the sn-1 position of sn-glycerol 3-phosphate to form 1-acyl-sn-glycerol 3-phosphate (lysophosphatidic acid or LPA). Third, the enzyme 1-acyl-sn-glycerol-3-phosphate acyltransferase converts LPA into phosphatidic acid (PA or 1,2-diacyl-sn-glycerol 3-phosphate) by esterifying an acyl-group to the sn-2 position of the glycerol backbone. PA is then transferred to the inner mitochondrial membrane to continue cardiolipin synthesis. Fourth, magnesium-dependent phosphatidate cytidylyltransferase catalyzes the conversion of PA into CDP-diacylglycerol. Fifth, CDP-diacylglycerol--glycerol-3-phosphate 3-phosphatidyltransferase synthesizes phosphatidylglycerophosphate (PGP). Sixth, phosphatidylglycerophosphatase and protein-tyrosine phosphatase dephosphorylates PGP to form phosphatidylglycerol (PG). Last, cardiolipin synthase catalyzes the synthesis of cardiolipin by transferring a phosphatidyl group from a second CDP-diacylglycerol to PG. It requires a divalent metal cation cofactor.

References:
PMID 15057822, PMID 22673903, PMID 15489334, PMID 15632090